One subsystem of Lactobacillus brevis strain TMW 1.2113 (Tjmoutinho/Lactobacillus), a genome-scale metabolic model of Levilactobacillus brevis: 5 reactions and 5 genes.
The model file names no subsystems; reactions are grouped by the subsystem or pathway that their identifiers have in BiGG, VMH, KEGG or MetaCyc, so a group may be only a fragment of its pathway.

1. ATP:D-glyceraldehyde 3-phosphotransferase, EC 2.7.1.28
   ATP + D-Glyceraldehyde <-> ADP + H+ + Glyceraldehyde3-phosphate  (cytosol)
   Genes: 1580__SBML_DOTvSBML_DOT__peg_._2210

2. D-Glucitol:NAD+ 2-oxidoreductase, EC 1.1.1.124, 1.1.1.138, 1.1.1.14
   NAD + Sorbitol <-> NADH + H+ + D-Fructose  (cytosol)
   Genes: 1580__SBML_DOTvSBML_DOT__peg_._231

3. ATP:D-fructose 1-phosphotransferase, EC 2.7.1.3
   ATP + D-Fructose <-> ADP + H+ + D-fructose-1-phosphate  (cytosol)
   Genes: 1580__SBML_DOTvSBML_DOT__peg_._683

4. ATP:D-fructose-1-phosphate 6-phosphotransferase, EC 2.7.1.56
   ATP + D-fructose-1-phosphate <-> ADP + H+ + D-fructose-1,6-bisphosphate  (cytosol)
   Genes: 1580__SBML_DOTvSBML_DOT__peg_._536

5. L-Rhamnulose-1-phosphate lactaldehyde-lyase, EC 4.1.2.19
   L-Rhamnulose 1-phosphate <-> Glycerone-phosphate + L-Lactaldehyde  (cytosol)
   Genes: 1580__SBML_DOTvSBML_DOT__peg_._2136

Genes: 1580__SBML_DOTvSBML_DOT__peg_._2210, 1580__SBML_DOTvSBML_DOT__peg_._536, 1580__SBML_DOTvSBML_DOT__peg_._683, 1580__SBML_DOTvSBML_DOT__peg_._231, 1580__SBML_DOTvSBML_DOT__peg_._2136

Subsystem: Fructose and mannose metabolism